Alanine and aspartate metabolism in Staphylococcus aureus subsp aureus CIG2018
Subsystem of AGORA2 Staphylococcus aureus subsp aureus CIG2018, a genome-scale metabolic model of Staphylococcus aureus subsp aureus CIG2018, version 2.01. It holds 8 reactions and 9 genes.

- L-alanine + Water + Nicotinamide adenine dinucleotide => proton + Nicotinamide adenine dinucleotide - reduced + Ammonium + Pyruvate in the cytosol. L-alanine dehydrogenase (EC 1.4.1.1), encoded by 931450.3.1798.peg or 931450.3.2057.peg.
- L-alanine <=> D-alanine in the cytosol. Alanine Racemase (EC 5.1.1.1), encoded by 931450.3.2569.peg.
- 2 D-alanine + ATP => ADP + D-Alanyl-D-alanine + proton + hydrogenphosphate in the cytosol. D-alanine--D-alanine ligase (EC 6.3.2.4), no gene assigned.
- N(omega)-(L-Arginino)succinate <=> L-arginine + Fumarate in the cytosol. Argininosuccinate Lyase (EC 4.3.2.1), encoded by 931450.3.1227_26.peg or 931450.3.2412_25.peg.
- L-aspartate + ATP + L-citrulline => AMP + N(omega)-(L-Arginino)succinate + proton + Diphosphate in the cytosol. Argininosuccinate Synthase (EC 6.3.4.5), encoded by 931450.3.1228_23.peg.
- L-aspartate + ATP + L-glutamine + Water => AMP + L-asparagine + L-glutamate + proton + Diphosphate in the cytosol. Asparagine Synthase (Glutamine-Hydrolysing) (EC 6.3.5.4), no gene assigned.
- L-asparagine + Water => L-aspartate + Ammonium in the cytosol. L-Asparagine Amidohydrolase / Cyanoamino Acid Metabolism / Nitrogen Metabolism Ec:3.5.1.1 Ec:3.5.1.38, encoded by 931450.3.1837_15.peg.
- 2-Oxoglutarate + L-aspartate <=> L-glutamate + Oxaloacetate in the cytosol. Aspartate Transaminase (EC 2.6.1.1), encoded by 931450.3.2441.peg or 931450.3.639.peg.

Genes: 931450.3.1798.peg, 931450.3.2057.peg, 931450.3.2569.peg, 931450.3.1227_26.peg, 931450.3.2412_25.peg, 931450.3.1228_23.peg, 931450.3.2441.peg, 931450.3.639.peg, 931450.3.1837_15.peg